Pathway: Fatty acid biosynthesis - Streptococcus pneumoniae gamPNI0373 (virulent serotype 1)
KEGG pathway spng00061
Organism: Streptococcus pneumoniae gamPNI0373 (virulent serotype 1) (Prokaryotes > Bacteria > Bacilli > Streptococcus)
Projected from a reference pathway through KEGG orthologs, so not all of it need apply to this organism.
Class: Metabolism > Lipid metabolism

Fatty acid biosynthesis, elongation (module M00083, complete in this genome)
1. Acetyl-[acyl-carrier protein] + Malonyl-[acyl-carrier protein] => Acetoacetyl-[acp]. Acetyl-[acyl-carrier protein] + Malonyl-[acyl-carrier protein] <=> Acetoacetyl-[acp] + CO2 + Acyl-carrier protein (R04355, EC 2.3.1.179). Catalysed by 3-oxoacyl-[acyl-carrier-protein] synthase II: fabF (HMPREF1038_00466).
2. Acetoacetyl-[acp] <=> (3R)-3-Hydroxybutanoyl-[acyl-carrier protein]. (3R)-3-Hydroxybutanoyl-[acyl-carrier protein] + NADP+ <=> Acetoacetyl-[acp] + NADPH + H+ (R04533, EC 1.1.1.100). Catalysed by 3-oxoacyl-[acyl-carrier protein] reductase: HMPREF1038_00465, HMPREF1038_00803.
3. (3R)-3-Hydroxybutanoyl-[acyl-carrier protein] <=> But-2-enoyl-[acyl-carrier protein]. (3R)-3-Hydroxybutanoyl-[acyl-carrier protein] <=> But-2-enoyl-[acyl-carrier protein] + H2O (R04428, EC 4.2.1.59). Catalysed by 3-hydroxyacyl-[acyl-carrier-protein] dehydratase: fabZ (HMPREF1038_00468).
4. But-2-enoyl-[acyl-carrier protein] <=> Butyryl-[acp]. Butyryl-[acp] + NAD+ <=> But-2-enoyl-[acyl-carrier protein] + NADH + H+ (R04429, EC 1.3.1.9). Catalysed by enoyl-[acyl-carrier protein] reductase II: fabK (HMPREF1038_00463).
5. Butyryl-[acp] + Malonyl-[acyl-carrier protein] => 3-Oxohexanoyl-[acp]. Butyryl-[acp] + Malonyl-[acyl-carrier protein] <=> 3-Oxohexanoyl-[acp] + CO2 + Acyl-carrier protein (R04952, EC 2.3.1.179). Catalysed by 3-oxoacyl-[acyl-carrier-protein] synthase II: fabF.
6. 3-Oxohexanoyl-[acp] <=> (3R)-3-Hydroxyhexanoyl-[acyl-carrier protein]. (3R)-3-Hydroxyhexanoyl-[acyl-carrier protein] + NADP+ <=> 3-Oxohexanoyl-[acp] + NADPH + H+ (R04953, EC 1.1.1.100). Catalysed by 3-oxoacyl-[acyl-carrier protein] reductase: HMPREF1038_00465, HMPREF1038_00803.
7. (3R)-3-Hydroxyhexanoyl-[acyl-carrier protein] <=> trans-Hex-2-enoyl-[acp]. (3R)-3-Hydroxyhexanoyl-[acyl-carrier protein] <=> trans-Hex-2-enoyl-[acp] + H2O (R04954, EC 4.2.1.59). Catalysed by 3-hydroxyacyl-[acyl-carrier-protein] dehydratase: fabZ.
8. trans-Hex-2-enoyl-[acp] <=> Hexanoyl-[acp]. Hexanoyl-[acp] + NAD+ <=> trans-Hex-2-enoyl-[acp] + NADH + H+ (R04955, EC 1.3.1.9). Catalysed by enoyl-[acyl-carrier protein] reductase II: fabK.
9. Hexanoyl-[acp] + Malonyl-[acyl-carrier protein] => 3-Oxooctanoyl-[acp]. Hexanoyl-[acp] + Malonyl-[acyl-carrier protein] <=> 3-Oxooctanoyl-[acp] + CO2 + Acyl-carrier protein (R04957, EC 2.3.1.179). Catalysed by 3-oxoacyl-[acyl-carrier-protein] synthase II: fabF.
10. 3-Oxooctanoyl-[acp] <=> (3R)-3-Hydroxyoctanoyl-[acyl-carrier protein]. (3R)-3-Hydroxyoctanoyl-[acyl-carrier protein] + NADP+ <=> 3-Oxooctanoyl-[acp] + NADPH + H+ (R04536, EC 1.1.1.100). Catalysed by 3-oxoacyl-[acyl-carrier protein] reductase: HMPREF1038_00465, HMPREF1038_00803.
11. (3R)-3-Hydroxyoctanoyl-[acyl-carrier protein] <=> trans-Oct-2-enoyl-[acp]. (3R)-3-Hydroxyoctanoyl-[acyl-carrier protein] <=> trans-Oct-2-enoyl-[acp] + H2O (R04537, EC 4.2.1.59). Catalysed by 3-hydroxyacyl-[acyl-carrier-protein] dehydratase: fabZ.
12. trans-Oct-2-enoyl-[acp] <=> Octanoyl-[acp]. Octanoyl-[acp] + NAD+ <=> trans-Oct-2-enoyl-[acp] + NADH + H+ (R04958, EC 1.3.1.9). Catalysed by enoyl-[acyl-carrier protein] reductase II: fabK.
13. Octanoyl-[acp] + Malonyl-[acyl-carrier protein] => 3-Oxodecanoyl-[acp]. Octanoyl-[acp] + Malonyl-[acyl-carrier protein] <=> 3-Oxodecanoyl-[acp] + CO2 + Acyl-carrier protein (R04960, EC 2.3.1.179). Catalysed by 3-oxoacyl-[acyl-carrier-protein] synthase II: fabF.
14. 3-Oxodecanoyl-[acp] <=> (3R)-3-Hydroxydecanoyl-[acyl-carrier protein]. (3R)-3-Hydroxydecanoyl-[acyl-carrier protein] + NADP+ <=> 3-Oxodecanoyl-[acp] + NADPH (R04534, EC 1.1.1.100). Catalysed by 3-oxoacyl-[acyl-carrier protein] reductase: HMPREF1038_00465, HMPREF1038_00803.
15. (3R)-3-Hydroxydecanoyl-[acyl-carrier protein] <=> trans-Dec-2-enoyl-[acp]. (3R)-3-Hydroxydecanoyl-[acyl-carrier protein] <=> trans-Dec-2-enoyl-[acp] + H2O (R04535, EC 4.2.1.59). Catalysed by 3-hydroxyacyl-[acyl-carrier-protein] dehydratase: fabZ.
16. trans-Dec-2-enoyl-[acp] <=> Decanoyl-[acp]. Decanoyl-[acp] + NAD+ <=> trans-Dec-2-enoyl-[acp] + NADH + H+ (R04961, EC 1.3.1.9). Catalysed by enoyl-[acyl-carrier protein] reductase II: fabK.
17. Decanoyl-[acp] + Malonyl-[acyl-carrier protein] => 3-Oxododecanoyl-[acp]. Decanoyl-[acp] + Malonyl-[acyl-carrier protein] <=> 3-Oxododecanoyl-[acp] + CO2 + Acyl-carrier protein (R04963, EC 2.3.1.179). Catalysed by 3-oxoacyl-[acyl-carrier-protein] synthase II: fabF.
18. 3-Oxododecanoyl-[acp] <=> (3R)-3-Hydroxydodecanoyl-[acyl-carrier protein]. (3R)-3-Hydroxydodecanoyl-[acyl-carrier protein] + NADP+ <=> 3-Oxododecanoyl-[acp] + NADPH + H+ (R04964, EC 1.1.1.100). Catalysed by 3-oxoacyl-[acyl-carrier protein] reductase: HMPREF1038_00465, HMPREF1038_00803.
19. (3R)-3-Hydroxydodecanoyl-[acyl-carrier protein] <=> trans-Dodec-2-enoyl-[acp]. (3R)-3-Hydroxydodecanoyl-[acyl-carrier protein] <=> trans-Dodec-2-enoyl-[acp] + H2O (R04965, EC 4.2.1.59). Catalysed by 3-hydroxyacyl-[acyl-carrier-protein] dehydratase: fabZ.
20. trans-Dodec-2-enoyl-[acp] <=> Dodecanoyl-[acyl-carrier protein]. Dodecanoyl-[acyl-carrier protein] + NAD+ <=> trans-Dodec-2-enoyl-[acp] + NADH + H+ (R04724, EC 1.3.1.9). Catalysed by enoyl-[acyl-carrier protein] reductase II: fabK.
21. Dodecanoyl-[acyl-carrier protein] + Malonyl-[acyl-carrier protein] => 3-Oxotetradecanoyl-[acp]. Dodecanoyl-[acyl-carrier protein] + Malonyl-[acyl-carrier protein] <=> 3-Oxotetradecanoyl-[acp] + CO2 + Acyl-carrier protein (R04726, EC 2.3.1.179). Catalysed by 3-oxoacyl-[acyl-carrier-protein] synthase II: fabF.
22. 3-Oxotetradecanoyl-[acp] <=> (3R)-3-Hydroxytetradecanoyl-[acyl-carrier protein]. (3R)-3-Hydroxytetradecanoyl-[acyl-carrier protein] + NADP+ <=> 3-Oxotetradecanoyl-[acp] + NADPH + H+ (R04566, EC 1.1.1.100). Catalysed by 3-oxoacyl-[acyl-carrier protein] reductase: HMPREF1038_00465, HMPREF1038_00803.
23. (3R)-3-Hydroxytetradecanoyl-[acyl-carrier protein] <=> trans-Tetradec-2-enoyl-[acp]. (3R)-3-Hydroxytetradecanoyl-[acyl-carrier protein] <=> trans-Tetradec-2-enoyl-[acp] + H2O (R04568, EC 4.2.1.59). Catalysed by 3-hydroxyacyl-[acyl-carrier-protein] dehydratase: fabZ.
24. trans-Tetradec-2-enoyl-[acp] <=> Tetradecanoyl-[acp]. Tetradecanoyl-[acp] + NAD+ <=> trans-Tetradec-2-enoyl-[acp] + NADH + H+ (R04966, EC 1.3.1.9). Catalysed by enoyl-[acyl-carrier protein] reductase II: fabK.
25. Tetradecanoyl-[acp] + Malonyl-[acyl-carrier protein] => 3-Oxohexadecanoyl-[acp]. Tetradecanoyl-[acp] + Malonyl-[acyl-carrier protein] <=> 3-Oxohexadecanoyl-[acp] + CO2 + Acyl-carrier protein (R04968, EC 2.3.1.179). Catalysed by 3-oxoacyl-[acyl-carrier-protein] synthase II: fabF.
26. 3-Oxohexadecanoyl-[acp] <=> (3R)-3-Hydroxypalmitoyl-[acyl-carrier protein]. (3R)-3-Hydroxypalmitoyl-[acyl-carrier protein] + NADP+ <=> 3-Oxohexadecanoyl-[acp] + NADPH + H+ (R04543, EC 1.1.1.100). Catalysed by 3-oxoacyl-[acyl-carrier protein] reductase: HMPREF1038_00465, HMPREF1038_00803.
27. (3R)-3-Hydroxypalmitoyl-[acyl-carrier protein] <=> trans-Hexadec-2-enoyl-[acp]. (3R)-3-Hydroxypalmitoyl-[acyl-carrier protein] <=> trans-Hexadec-2-enoyl-[acp] + H2O (R04544, EC 4.2.1.59). Catalysed by 3-hydroxyacyl-[acyl-carrier-protein] dehydratase: fabZ.
28. trans-Hexadec-2-enoyl-[acp] <=> Hexadecanoyl-[acp]. Hexadecanoyl-[acp] + NAD+ <=> trans-Hexadec-2-enoyl-[acp] + NADH + H+ (R04969, EC 1.3.1.9). Catalysed by enoyl-[acyl-carrier protein] reductase II: fabK.

Fatty acid biosynthesis, initiation (module M00082, complete in this genome)
1. Acetyl-CoA <=> Malonyl-CoA. ATP + Acetyl-CoA + HCO3- <=> ADP + Orthophosphate + Malonyl-CoA (R00742, EC 6.4.1.2). Catalysed by acetyl-CoA carboxylase, biotin carboxylase subunit: accC (HMPREF1038_00469); acetyl-CoA carboxylase carboxyl transferase subunit alpha: accA (HMPREF1038_00471); acetyl-CoA carboxylase carboxyl transferase subunit beta: accD (HMPREF1038_00470); acetyl-CoA carboxylase biotin carboxyl carrier protein: accB (HMPREF1038_00467).
2. Malonyl-CoA => Malonyl-[acyl-carrier protein]. Malonyl-CoA + Acyl-carrier protein <=> CoA + Malonyl-[acyl-carrier protein] (R01626, EC 2.3.1.39). Catalysed by [acyl-carrier-protein] S-malonyltransferase: fabD (HMPREF1038_00464).
3. From the substrate of step 1: Acetyl-CoA => Acetyl-[acyl-carrier protein]. Reaction R01624. No gene is listed for this step.
4. Acetyl-[acyl-carrier protein] + Malonyl-[acyl-carrier protein] => Acetoacetyl-[acp]. Reaction R04355 (fabF), as in step 1 of module M00083.
  Alternative to steps 3-4: Acetyl-CoA + Malonyl-[acyl-carrier protein] => Acetoacetyl-[acp]. Acetyl-CoA + Malonyl-[acyl-carrier protein] <=> Acetoacetyl-[acp] + CoA + CO2 (R10707, EC 2.3.1.180). Catalysed by 3-oxoacyl-[acyl-carrier-protein] synthase III: fabH (HMPREF1038_00461).

Further reactions
  Acyl-[acyl-carrier protein] + Malonyl-[acyl-carrier protein] => 3-Oxoacyl-[acyl-carrier protein]. Acyl-[acyl-carrier protein] + Malonyl-[acyl-carrier protein] <=> 3-Oxoacyl-[acyl-carrier protein] + CO2 + Acyl-carrier protein (R02768, EC 2.3.1.179). Catalysed by 3-oxoacyl-[acyl-carrier-protein] synthase II: fabF.
  3-Oxoacyl-[acyl-carrier protein] <=> (3R)-3-Hydroxyacyl-[acyl-carrier protein]. (3R)-3-Hydroxyacyl-[acyl-carrier protein] + NADP+ <=> 3-Oxoacyl-[acyl-carrier protein] + NADPH + H+ (R02767, EC 1.1.1.100). Catalysed by 3-oxoacyl-[acyl-carrier protein] reductase: HMPREF1038_00465, HMPREF1038_00803.
  (3R)-3-Hydroxyacyl-[acyl-carrier protein] <=> trans-2,3-Dehydroacyl-[acyl-carrier protein]. (3R)-3-Hydroxyacyl-[acyl-carrier protein] <=> trans-2,3-Dehydroacyl-[acyl-carrier protein] + H2O (R10208, EC 4.2.1.59). Catalysed by 3-hydroxyacyl-[acyl-carrier-protein] dehydratase: fabZ.
  trans-2,3-Dehydroacyl-[acyl-carrier protein] <=> Acyl-[acyl-carrier protein]. Acyl-[acyl-carrier protein] + NAD+ <=> trans-2,3-Dehydroacyl-[acyl-carrier protein] + NADH + H+ (R01403, EC 1.3.1.9). Catalysed by enoyl-[acyl-carrier protein] reductase II: fabK.
  Hexadecanoyl-[acp] + Malonyl-[acyl-carrier protein] => 3-Oxostearoyl-[acp]. Hexadecanoyl-[acp] + Malonyl-[acyl-carrier protein] <=> 3-Oxostearoyl-[acp] + Acyl-carrier protein + CO2 (R07762, EC 2.3.1.179). Catalysed by 3-oxoacyl-[acyl-carrier-protein] synthase II: fabF.
  3-Oxostearoyl-[acp] <=> (3R)-3-Hydroxyoctadecanoyl-[acyl-carrier protein]. 3-Oxostearoyl-[acp] + NADPH + H+ <=> (3R)-3-Hydroxyoctadecanoyl-[acyl-carrier protein] + NADP+ (R07763, EC 1.1.1.100). Catalysed by 3-oxoacyl-[acyl-carrier protein] reductase: HMPREF1038_00465, HMPREF1038_00803.
  (3R)-3-Hydroxyoctadecanoyl-[acyl-carrier protein] <=> (2E)-Octadecenoyl-[acp]. (3R)-3-Hydroxyoctadecanoyl-[acyl-carrier protein] <=> (2E)-Octadecenoyl-[acp] + H2O (R07764, EC 2.3.1.-, 4.2.1.-). Catalysed by 3-hydroxyacyl-[acyl-carrier-protein] dehydratase: fabZ.
  (2E)-Octadecenoyl-[acp] <=> Octadecanoyl-[acyl-carrier protein]. (2E)-Octadecenoyl-[acp] + NADH + H+ <=> Octadecanoyl-[acyl-carrier protein] + NAD+ (R07765, EC 1.3.1.9). Catalysed by enoyl-[acyl-carrier protein] reductase II: fabK.
  trans-Dec-2-enoyl-[acp] <=> cis-Dec-3-enoyl-[acp] (R07639, EC 5.3.3.14). Catalysed by trans-2-decenoyl-[acyl-carrier protein] isomerase: phaB (HMPREF1038_00458).

Compounds on the reference map, across all species
Acetyl-CoA; Malonyl-CoA; Palmitoyl-CoA; Acyl-[acyl-carrier protein]; Acyl-carrier protein; Hexadecanoic acid; Malonate; Long-chain fatty acid; 3-Oxoacyl-[acyl-carrier protein]; trans-2,3-Dehydroacyl-[acyl-carrier protein]; (9Z)-Octadecenoic acid; Oleoyl-[acyl-carrier protein]; Malonyl-[acyl-carrier protein]; (3R)-3-Hydroxyacyl-[acyl-carrier protein]; Octadecanoic acid; Decanoic acid; Dodecanoic acid; Long-chain acyl-CoA; Acetyl-[acyl-carrier protein]; Octadecanoyl-[acyl-carrier protein]; cis-Dec-3-enoyl-[acp]; But-2-enoyl-[acyl-carrier protein]; (3R)-3-Hydroxybutanoyl-[acyl-carrier protein]; (3R)-3-Hydroxydecanoyl-[acyl-carrier protein]; (3R)-3-Hydroxyoctanoyl-[acyl-carrier protein]; (3R)-3-Hydroxypalmitoyl-[acyl-carrier protein]; (3R)-3-Hydroxytetradecanoyl-[acyl-carrier protein]; Dodecanoyl-[acyl-carrier protein]; Acetoacetyl-[acp]; Butyryl-[acp]; 3-Oxohexanoyl-[acp]; (3R)-3-Hydroxyhexanoyl-[acyl-carrier protein]; trans-Hex-2-enoyl-[acp]; Hexanoyl-[acp]; 3-Oxooctanoyl-[acp]; trans-Oct-2-enoyl-[acp]; Octanoyl-[acp]; 3-Oxodecanoyl-[acp]; trans-Dec-2-enoyl-[acp]; Decanoyl-[acp]; 3-Oxododecanoyl-[acp]; (3R)-3-Hydroxydodecanoyl-[acyl-carrier protein]; trans-Dodec-2-enoyl-[acp]; 3-Oxotetradecanoyl-[acp]; trans-Tetradec-2-enoyl-[acp]; Tetradecanoyl-[acp]; 3-Oxohexadecanoyl-[acp]; trans-Hexadec-2-enoyl-[acp]; Hexadecanoyl-[acp]; Octanoic acid; Tetradecanoic acid; (9Z)-Hexadecenoic acid; 3-Oxostearoyl-[acp]; (3R)-3-Hydroxyoctadecanoyl-[acyl-carrier protein]; (2E)-Octadecenoyl-[acp]; Hexadecenoyl-[acyl-carrier protein]; Long-chain acyl-[acyl-carrier protein]; n-7 Unsaturated acyl-[acyl-carrier protein]

Modules complete in this genome
  Fatty acid biosynthesis, initiation (M00082)
  Fatty acid biosynthesis, elongation (M00083)

Related pathways
  Citrate cycle (TCA cycle); Glycerolipid metabolism; Glycerophospholipid metabolism; Pyruvate metabolism; Lipoic acid metabolism
